One subsystem of Automatically generated model for Zebrafish-Liver-dko - Zebrafish-Liver-dko (SimonLammmm/ad-pd-retinoid), a genome-scale metabolic model of an organism or community that the file does not name: 24 reactions.
The model file names no subsystems; reactions are grouped by the subsystem or pathway that their identifiers have in BiGG, VMH, KEGG or MetaCyc, so a group may be only a fragment of its pathway.

reaction | equation | compartment | EC | gene rule | PMID
UDP phosphohydrolase [plasma membrane] | H2O + UDP → Phosphate + H+ + UMP | extracellular space | 3.6.1.6, 3.6.1.5 | - | -
Uridine 5'-monophosphate phosphohydrolase [plasma membrane] | H2O + UMP → Phosphate + Uridine | extracellular space | 3.1.3.5 | - | -
ATP:UDP phosphotransferase [mitochondria] | ATP + UDP ⇌ ADP + UTP | mitochondrial matrix | 2.7.4.6 | - | -
UTP phosphohydrolase [plasma membrane] | H2O + UTP → Phosphate + UDP | extracellular space | 3.6.1.5 | - | -
AMP aminohydrolase [cytosol] | H2O + AMP → Ammonia + IMP | cytoplasm | 3.5.4.6 | - | -
Adenosine 5'-monophosphate phosphohydrolase [plasma membrane] | H2O + AMP → Phosphate + Adenosine | extracellular space | 3.1.3.5 | - | -
GDP phosphohydrolase [plasma membrane] | H2O + GDP → Phosphate + GMP | extracellular space | 3.6.1.6, 3.6.1.5 | - | -
Guanosine 5'-monophosphate phosphohydrolase [plasma membrane] | H2O + GMP → Phosphate + Guanosine | extracellular space | 3.1.3.5 | - | -
ATP:GDP phosphotransferase [mitochondria] | ATP + GDP ⇌ ADP + GTP | mitochondrial matrix | 2.7.4.6 | - | -
GTP phosphohydrolase [plasma membrane] | H2O + GTP → Phosphate + GDP | extracellular space | 3.6.1.5 | - | -
3'-Phospho-5'-adenylyl sulfate 3'-phosphohydrolase [cytosol] | H2O + 3'-Phosphoadenylyl sulfate → Phosphate + Adenosine 5'-phosphosulfate | cytoplasm | 3.1.3.7 | - | -
Cytidine-5'-monophosphate phosphohydrolase [plasma membrane] | H2O + CMP → Phosphate + Cytidine | extracellular space | 3.1.3.5 | - | -
ATP:CMP phosphotransferase [mitochondria] | ATP + CMP ⇌ ADP + CDP | mitochondrial matrix | 2.7.4.14 | - | -
ATP:CDP phosphotransferase [mitochondria] | ATP + CDP ⇌ ADP + CTP | mitochondrial matrix | 2.7.4.6 | - | -
ATP:IDP phosphotransferase [mitochondria] | ATP + IDP ⇌ ADP + ITP | mitochondrial matrix | 2.7.4.6 | - | -
ATP:dADP phosphotransferase [mitochondria] | ATP + DADP ⇌ ADP + DATP | mitochondrial matrix | 2.7.4.6 | - | -
ATP:dGDP phosphotransferase [mitochondria] | ATP + DGDP ⇌ ADP + DGTP | mitochondrial matrix | 2.7.4.6 | - | -
ATP:deoxyguanosine 5'-phosphotransferase [mitochondria] | ATP + Deoxyguanosine → ADP + DGMP | mitochondrial matrix | 2.7.1.113 | - | -
ATP:dTDP phosphotransferase [mitochondria] | ATP + DTDP ⇌ ADP + DTTP | mitochondrial matrix | 2.7.4.6 | - | -
ATP:dCDP phosphotransferase [mitochondria] | ATP + DCDP ⇌ ADP + DCTP | mitochondrial matrix | 2.7.4.6 | - | -
ATP:dUDP phosphotransferase [mitochondria] | ATP + DUDP ⇌ ADP + DUTP | mitochondrial matrix | 2.7.4.6 | - | -
ATP:dIDP phosphotransferase [cytosol] | ATP + DIDP ⇌ ADP + DITP | cytoplasm | 2.7.4.6 | - | -
ATP:dIDP phosphotransferase [mitochondria] | ATP + DIDP ⇌ ADP + DITP | mitochondrial matrix | 2.7.4.6 | - | -
ATP:cytidine 5'-phosphotransferase [cytosol] | ATP + Cytidine → ADP + CMP | mitochondrial matrix | 2.7.1.48 | - | -

Subsystem: Nucleotides